Alanine, aspartate and glutamate metabolism in an organism or community that the file does not name
Subsystem of FNEB6-bin-10_model_KBase_model (celawson87/reverseEcology), a genome-scale metabolic model of an organism or community that the file does not name. It holds 16 reactions and 24 genes.
The model file names no subsystems; reactions are grouped by the subsystem or pathway that their identifiers have in BiGG, VMH, KEGG or MetaCyc, so a group may be only a fragment of its pathway.

reaction | equation | compartment | EC | gene rule | PMID
Succinate-semialdehyde:NADP+ oxidoreductase | H2O + NADP + 4-Oxobutanoate => NADPH + Succinate + 2 H+ | cytosol_0 | 1.2.1.16, 1.2.1.79 | FNEB6-bin-10.genome.CDS.10785 | -
N-Acetyl-L-aspartate amidohydrolase | H2O + N-Acetyl-L-aspartate <=> Acetate + L-Aspartate | cytosol_0 | 3.5.1.15 | FNEB6-bin-10.genome.CDS.13841 or FNEB6-bin-10.genome.CDS.12048 | -
L-Aspartic acid:oxygen oxidoreductase (deaminating) | H2O + O2 + L-Aspartate => NH3 + H2O2 + Oxaloacetate | cytosol_0 | 1.4.3.16, 1.4.3.2 | FNEB6-bin-10.genome.CDS.13648 | -
L-Aspartate:2-oxoglutarate aminotransferase | 2-Oxoglutarate + L-Aspartate <=> L-Glutamate + Oxaloacetate | cytosol_0 | 2.6.1.1 | FNEB6-bin-10.genome.CDS.10418 or FNEB6-bin-10.genome.CDS.8180 or FNEB6-bin-10.genome.CDS.12117 or FNEB6-bin-10.genome.CDS.11218 | -
L glutamine D fructose 6 phosphate isomerase deaminating | L-Glutamine + D-fructose-6-phosphate <=> L-Glutamate + D-Glucosamine phosphate | cytosol_0 | 2.6.1.16 | FNEB6-bin-10.genome.CDS.13141 | -
S 1 pyrroline 5 carboxylate NAD oxidoreductase | 2 H2O + NAD + 1-Pyrroline-5-carboxylate <=> NADH + L-Glutamate + H+ | cytosol_0 | 1.5.1.12 | FNEB6-bin-10.genome.CDS.7812 | -
L-Glutamate:NAD+ oxidoreductase (deaminating) | H2O + NAD + L-Glutamate <=> NADH + NH3 + 2-Oxoglutarate + H+ | cytosol_0 | 1.4.1.2, 1.4.1.3, 1.4.1.4 | FNEB6-bin-10.genome.CDS.11600 | -
L-Glutamate:NADP+ oxidoreductase (deaminating) | H2O + NADP + L-Glutamate <=> NADPH + NH3 + 2-Oxoglutarate + H+ | cytosol_0 | 1.4.1.3, 1.4.1.4 | FNEB6-bin-10.genome.CDS.11600 | -
L-Glutamate:NADP+ oxidoreductase (transaminating) | NADP + 2 L-Glutamate <=> NADPH + 2-Oxoglutarate + L-Glutamine + H+ | cytosol_0 | 1.4.1.13 | (FNEB6-bin-10.genome.CDS.7641 or FNEB6-bin-10.genome.CDS.9961) and (FNEB6-bin-10.genome.CDS.7640) | -
L-Glutamine amidohydrolase | H2O + L-Glutamine => NH3 + L-Glutamate | cytosol_0 | 3.5.1.2, 3.5.1.38, 6.3.5.4 | ((FNEB6-bin-10.genome.CDS.12765 or FNEB6-bin-10.genome.CDS.10299)) or ((FNEB6-bin-10.genome.CDS.12352)) | -
L-Glutamate:ammonia ligase (ADP-forming) | ATP + NH3 + L-Glutamate => ADP + Phosphate + L-Glutamine + H+ | cytosol_0 | 6.3.1.2 | ((FNEB6-bin-10.genome.CDS.11476)) or ((FNEB6-bin-10.genome.CDS.9167)) or ((FNEB6-bin-10.genome.CDS.12978)) | -
L-Citrulline:L-aspartate ligase (AMP-forming) | ATP + L-Aspartate + Citrulline <=> PPi + AMP + 2 H+ + L-Argininosuccinate | cytosol_0 | 6.3.4.5 | FNEB6-bin-10.genome.CDS.14032 | -
2 Nomega L argininosuccinate arginine lyase fumarate forming | L-Argininosuccinate <=> L-Arginine + Fumarate | cytosol_0 | 4.3.2.1 | FNEB6-bin-10.genome.CDS.12661 | -
L-Aspartate ammonia-lyase | L-Aspartate <=> NH3 + Fumarate | cytosol_0 | 3.5.1.38, 4.3.1.1 | FNEB6-bin-10.genome.CDS.8204 | -
Succinate-semialdehyde:NAD+ oxidoreductase | H2O + NAD + 4-Oxobutanoate => NADH + Succinate + 2 H+ | cytosol_0 | 1.2.1.16, 1.2.1.24 | FNEB6-bin-10.genome.CDS.10785 | -
Carbon dioxide ammonia ligase ADP forming carbamate phosphorylating | H2O + 2 ATP + CO2 + NH3 <=> 2 ADP + Phosphate + 3 H+ + Carbamoylphosphate | cytosol_0 | 6.3.4.16, 6.3.4.16- | FNEB6-bin-10.genome.CDS.10303 | -